Vitamins and Cofactor Biosynthesis in an organism or community that the file does not name
Subsystem of SRR9206447.asm1 (Gibbons-Lab/2021_microbiome_course_data), a genome-scale metabolic model of an organism or community that the file does not name. It holds 5 reactions and 3 genes.
The model file names no subsystems; reactions are grouped by the subsystem or pathway that their identifiers have in BiGG, VMH, KEGG or MetaCyc, so a group may be only a fragment of its pathway.

reaction | equation | compartment | EC | gene rule | PMID
HMPK2: Hydroxymethylpyrimidine kinase (CTP) | 4-Amino-5-hydroxymethyl-2-methylpyrimidine + CTP => 4-Amino-2-methyl-5-phosphomethylpyrimidine + CDP + H+ | cytosol | - | k141_24_440 | -
HMPK3: Hydroxymethylpyrimidine kinase (UTP) | 4-Amino-5-hydroxymethyl-2-methylpyrimidine + UTP => 4-Amino-2-methyl-5-phosphomethylpyrimidine + H+ + UDP | cytosol | - | k141_24_440 | -
HMPK4: Hydroxymethylpyrimidine kinase (GTP) | 4-Amino-5-hydroxymethyl-2-methylpyrimidine + GTP => 4-Amino-2-methyl-5-phosphomethylpyrimidine + GDP + H+ | cytosol | - | k141_24_440 | -
MTHFR: 5,10-methylenetetrahydrofolate reductase (FADH2) | FADH2 + H+ + 5,10-Methylenetetrahydrofolate => 5-Methyltetrahydrofolate + FAD | cytosol | 1.7.99.5 | k141_86_85 | -
PPNCL: Phosphopantothenate-cysteine ligase | D-4'-Phosphopantothenate + CTP + L-Cysteine => N-((R)-4-Phosphopantothenoyl)-L-cysteine + CDP + H+ + Phosphate | cytosol | 6.3.2.5 | k141_28_149 | -

Genes: k141_24_440, k141_86_85, k141_28_149